59310.49 (emmamglass/ProbioticsAndWomensHealth): genome-scale metabolic model of Streptococcus macedonicus
File 59310.49.sbml in the GitHub repository emmamglass/ProbioticsAndWomensHealth.

The model has 983 reactions, 1087 metabolites and 755 genes. Metabolites by compartment: cytosol 1036, extracellular 51.
The model file names no subsystems; reactions are grouped by the subsystem or pathway that their identifiers have in BiGG, VMH, KEGG or MetaCyc, so a group may be only a fragment of its pathway.

Subsystems (reactions, genes):
- Reactions with no subsystem: 85, 108
- Purine metabolism: 73, 80
- Pyrimidine metabolism: 60, 47
- Exchange and demand reactions: 52, 0
- Transport: 46, 0
- Fatty acid biosynthesis: 36, 13
- Glycolysis / Gluconeogenesis: 28, 57
- Cysteine and methionine metabolism: 26, 29
- Galactose metabolism: 25, 40
- Metabolism of xenobiotics by cytochrome P450: 21, 6
- Arginine and proline metabolism: 19, 22
- Alanine, aspartate and glutamate metabolism: 18, 24
- Glycine, serine and threonine metabolism: 17, 21
- Valine, leucine and isoleucine biosynthesis: 17, 12
- Pentose phosphate pathway: 17, 22
- Starch and sucrose metabolism: 15, 31
- Phenylalanine, tyrosine and tryptophan biosynthesis: 15, 21
- Folate biosynthesis: 14, 11
- Nicotinate and nicotinamide metabolism: 14, 19
- Porphyrin and chlorophyll metabolism: 13, 15
- Amino sugar and nucleotide sugar metabolism: 12, 18
- One carbon pool by folate: 12, 10
- Pantothenate and CoA biosynthesis: 12, 12
- Pentose and glucuronate interconversions: 12, 11
- Glycerophospholipid metabolism: 11, 10
- Fructose and mannose metabolism: 11, 27
- Lysine biosynthesis: 11, 15
- Terpenoid backbone biosynthesis: 11, 9
- Valine, leucine and isoleucine degradation: 11, 4
- Histidine metabolism: 10, 11
- Riboflavin metabolism: 10, 21
- Drug metabolism - other enzymes: 10, 10
- Thiamine metabolism: 9, 9
- Vitamin B6 metabolism: 8, 6
- Fatty acid elongation: 8, 2
- Chlorocyclohexane and chlorobenzene degradation: 7, 3
- Peptidoglycan biosynthesis: 7, 8
- Ubiquinone and other terpenoid-quinone biosynthesis: 7, 9
- Pyruvate metabolism: 7, 13
- Phenylalanine metabolism: 7, 12
- Streptomycin biosynthesis: 6, 14
- Selenocompound metabolism: 6, 21
- Glutathione metabolism: 6, 6
- Aminobenzoate degradation: 6, 10
- Butanoate metabolism: 6, 4
- Citrate cycle (TCA cycle): 6, 5
- Glucosinolate biosynthesis: 6, 1
- Tryptophan metabolism: 6, 6
- Methane metabolism: 5, 5
- Glyoxylate and dicarboxylate metabolism: 5, 11
- Benzoate degradation: 5, 9
- Glycerolipid metabolism: 4, 10
- Phenylpropanoid biosynthesis: 4, 4
- Primary bile acid biosynthesis: 4, 1
- Propanoate metabolism: 4, 6
- Drug metabolism - cytochrome P450: 4, 5
- Biotin metabolism: 4, 4
- Nitrogen metabolism: 3, 6
- Inositol phosphate metabolism: 3, 2
- D-Alanine metabolism: 3, 5
- Sphingolipid metabolism: 3, 6
- Sulfur metabolism: 3, 5
- D-Glutamine and D-glutamate metabolism: 3, 4
- Nitrotoluene degradation: 3, 2
- Xylene degradation: 3, 2
- Ascorbate and aldarate metabolism: 2, 13
- Fluorobenzoate degradation: 2, 1
- Toluene degradation: 2, 1
- Lipopolysaccharide biosynthesis: 2, 2
- Naphthalene degradation: 2, 4
- Fatty Acid Degradation: 2, 5
- Lysine degradation: 2, 2
- Cyanoamino acid metabolism: 2, 2
- Styrene degradation: 2, 4
- Arachidonic acid metabolism: 2, 1
- Carbon fixation in photosynthetic organisms: 2, 4
- Taurine and hypotaurine metabolism: 2, 3
- Aminoacyl-tRNA biosynthesis: 2, 3
- Lipoic acid metabolism: 2, 1
- molybdenum cofactor biosynthesis: 2, 3
- Biosynthesis of unsaturated fatty acids: 1, 2
- Biosynthesis of siderophore group nonribosomal peptides: 1, 1
- trehalose degradation I (low osmolarity): 1, 1
- Steroid hormone biosynthesis: 1, 1
- Chloroalkane and chloroalkene degradation: 1, 4
- Tyrosine metabolism: 1, 4
- glycerol degradation V: 1, 5
- cyanate degradation: 1, 1
- Phosphonate and phosphinate metabolism: 1, 1
- Carbon fixation pathways in prokaryotes: 1, 1
- pyruvate fermentation to acetate and lactate I: 1, 5
- Biosynthesis of ansamycins: 1, 3
- Limonene and pinene degradation: 1, 1
- Caprolactam degradation: 1, 1
- superpathway of (Kdo)2-lipid A biosynthesis: 1, 1
- Ether lipid metabolism: 1, 1
- Butirosin and neomycin biosynthesis: 1, 1
- base-degraded thiamine salvage: 1, 1
- enterobacterial common antigen biosynthesis: 1, 1
- Synthesis and degradation of ketone bodies: 1, 1
- N-Glycan biosynthesis: 1, 1
- Retinol metabolism: 1, 4
- superpathway of seleno-compound metabolism: 1, 1
- Glycosphingolipid biosynthesis - ganglio series: 1, 2
- superpathway of cytosolic glycolysis (plants), pyruvate dehydrogenase and TCA cycle: 1, 2
- Penicillin and cephalosporin biosynthesis: 1, 1
- beta-Alanine metabolism: 1, 1
- unsaturated, even numbered fatty acid beta-oxidation: 1, 1
- Flavone and flavonol biosynthesis: 1, 1
- assimilatory sulfate reduction II: 1, 0
- nitrate reduction V (assimilatory): 1, 0
- L-methionine biosynthesis IV (archaea): 1, 0
- iron reduction and absorption: 1, 0
- cytidine-5'-diphosphate-glycerol biosynthesis: 1, 0
- L-lysine biosynthesis I: 1, 0
- hydrogen production I: 1, 0
- nitrite-dependent anaerobic methane oxidation: 1, 0
- nitrogen fixation II (flavodoxin): 1, 0

Biomass reaction Biomass Reaction: 0.4 Protein biosynthesis + 0.15 RNA transcription + 0.05 DNA replication + 0.05 Lipid + 0.2 Cofactor Pool + 20 H2O + 20 ATP => Biomass + 20 ADP + 20 Phosphate